A KEGG organism pathway
Organism: Thermotoga maritima Tma200 (Prokaryotes > Bacteria > Thermotogota > Thermotoga)
The steps and any description are KEGG's general ones. This genome's genes are matched to them by orthology.

## Genes
  THMC_1581: single-stranded DNA exonuclease [K07462; EC 3.1.-.-]
  THMC_0620: single-stranded DNA-binding protein [K03111]
  THMC_1909: recombinase RecA [K03553]
  THMC_1660: DNA polymerase [K02335; EC 2.7.7.7]
  ruvA (THMC_0161): ATP-dependent DNA helicase RuvA [K03550]
  THMC_1772: ATP-dependent DNA helicase RuvB [K03551; EC 5.6.2.4]
  THMC_0589: Holliday junction resolvase [K01159; EC 3.1.21.10]
  THMC_0212: helicase [K03655; EC 5.6.2.4]
  THMC_0471: DNA polymerase III subunit alpha [K02337; EC 2.7.7.7]
  polC (THMC_0590): DNA polymerase III PolC [K03763; EC 2.7.7.7]
  THMC_0269: DNA polymerase III subunit beta [K02338; EC 2.7.7.7]
  THMC_0701: DNA polymerase III subunits gamma and tau [K02343; EC 2.7.7.7]
  THMC_0790: DNA polymerase III subunit gamma [K02343; EC 2.7.7.7]
  THMC_0182: DNA polymerase III subunit delta [K02340; EC 2.7.7.7]
  THMC_0509: DNA polymerase III subunit epsilon [K02342; EC 2.7.7.7]
  THMC_0174: primosomal protein N' [K04066; EC 5.6.2.4]

This pathway is Homologous recombination - Thermotoga maritima Tma200.
KEGG pathway tmx03440
Class: Genetic Information Processing > Replication and repair
